Drug metabolism in Staphylococcus aureus M1223
Subsystem of AGORA2 Staphylococcus aureus M1223, a genome-scale metabolic model of Staphylococcus aureus M1223, version 2.01. It holds 7 reactions and 4 genes.

- 5-Aminosalicylic Acid (Mesalamine) [extracellular space] + Acetyl-CoA [cytosol] -> N-Acetyl-5-Aminosalicylic Acid [extracellular space] + CoA [cytosol]. 5-aminosalicylic acid acetylation, encoded by 1169268.3.531_49.peg.
- O2 [extracellular space] + R788 (Fostamatinib) [extracellular space] -> CO2 [extracellular space] + H+ [cytosol] + phosphate [cytosol] + R406 [extracellular space]. Glycerone Phosphate Phosphohydrolase (Fostamatinib), encoded by 1169268.3.461.peg.
- Chloramphenicol + H+ + NADPH <-> H2O + NADP+ + Nitrosochloramphenicol in the cytosol. Chloramphenicol Microbiota nitroreduction, encoded by 1169268.3.357.peg.
- Clonazepam + 3 H+ + 3 NADPH <-> 7-Aminoclonazepam + 2 H2O + 3 NADP+ in the cytosol. Clonazepam Microbiota nitroreduction, encoded by 1169268.3.357.peg.
- Gemcitabine + H2O + H+ -> 2,2-Difluorodeoxyuridine + Ammonium in the cytosol. Cytidine Deaminase (Gemcitabine), encoded by 1169268.3.2192.peg.
- Acetyl-CoA [cytosol] + Isoniazid [extracellular space] <-> N-Acetylisoniazid [extracellular space] + CoA [cytosol]. 5-aminosalicylic acid acetylation, encoded by 1169268.3.531_49.peg.
- 3 H+ + 3 NADPH + Nitrazepam, Benzalin, Neozepam <-> 7-Amino Nitrozepam + 2 H2O + 3 NADP+ in the cytosol. Nitrazepam Microbiota nitroreduction, encoded by 1169268.3.357.peg.